# Cardiolipin Biosynthesis CL(11:0/20:0/20:0/20:0) (SMP0185476)

Organism: Homo sapiens
Category: Metabolite Pathway / Metabolic

## Description
Cardiolipin (CL) is an important component of the inner mitochondrial membrane where it constitutes about 20% of the total lipid composition. It is essential for the optimal function of numerous enzymes that are involved in mitochondrial energy metabolism (Wikipedia). Cardiolipin biosynthesis occurs mainly in the mitochondria, but there also exists an alternative synthesis route for CDP-diacylglycerol that takes place in the endoplasmic reticulum. This second route may supplement this pathway. All membrane-localized enzymes are coloured dark green in the image. First, dihydroxyacetone phosphate (or glycerone phosphate) from glycolysis is used by the cytosolic enzyme glycerol-3-phosphate dehydrogenase [NAD(+)] to synthesize sn-glycerol 3-phosphate. Second, the mitochondrial outer membrane enzyme glycerol-3-phosphate acyltransferase esterifies an acyl-group to the sn-1 position of sn-glycerol 3-phosphate to form 1-acyl-sn-glycerol 3-phosphate (lysophosphatidic acid or LPA). Third, the enzyme 1-acyl-sn-glycerol-3-phosphate acyltransferase converts LPA into phosphatidic acid (PA or 1,2-diacyl-sn-glycerol 3-phosphate) by esterifying an acyl-group to the sn-2 position of the glycerol backbone. PA is then transferred to the inner mitochondrial membrane to continue cardiolipin synthesis. Fourth, magnesium-dependent phosphatidate cytidylyltransferase catalyzes the conversion of PA into CDP-diacylglycerol. Fifth, CDP-diacylglycerol--glycerol-3-phosphate 3-phosphatidyltransferase synthesizes phosphatidylglycerophosphate (PGP). Sixth, phosphatidylglycerophosphatase and protein-tyrosine phosphatase dephosphorylates PGP to form phosphatidylglycerol (PG). Last, cardiolipin synthase catalyzes the synthesis of cardiolipin by transferring a phosphatidyl group from a second CDP-diacylglycerol to PG. It requires a divalent metal cation cofactor.

## Proteins
Glycerol-3-phosphate dehydrogenase [NAD(+)], cytoplasmic (GPD1, P21695); 1-Acyl-sn-glycerol-3-phosphate acyltransferase epsilon (AGPAT5, Q9NUQ2); Phosphatidate cytidylyltransferase 2 (CDS2, O95674); CDP-diacylglycerol--glycerol-3-phosphate 3-phosphatidyltransferase, mitochondrial (PGS1, Q32NB8); Phosphatidylglycerophosphatase and protein-tyrosine phosphatase 1 (PTPMT1, Q8WUK0); Cardiolipin synthase (CRLS1, Q9UJA2); Glycerol-3-phosphate acyltransferase

## Genes in the diagram
GPAM

## Metabolites
CDP-DG(20:0/20:0); Coenzyme A; Cytidine monophosphate; Cytidine triphosphate; Dihydroxyacetone phosphate; Eicosanoyl-CoA; Glycerol 3-phosphate; Hydrogen Ion; NAD; NADH; PG(16:0/16:0); Phosphate; Pyrophosphate; Undecanoyl-CoA; Water

## Reactions among these elements
1. Dihydroxyacetone phosphate + NADH => Glycerol 3-phosphate + NAD; enzyme: Glycerol-3-phosphate dehydrogenase [NAD(+)], cytoplasmic (GPD1)

## References
PMID 16678169, PMID 21173190, PMID 22409430, PMID 18238778, PMID 16460752, PMID 24549054, PMID 7772607, PMID 14702039, PMID 17974005